Lactobacillus taiwanensis strain 103a (Tjmoutinho/Lactobacillus): Reactions with no subsystem (part 1 of 2)
Organism: Lactobacillus taiwanensis
246 reactions and 177 genes.

reaction | equation | compartment | EC | gene rule | PMID
rxn00390_c: N-Acyl-L-aspartate amidohydrolase | H2O + N-Acyl-L-aspartate ⇌ L-Aspartate + Carboxylic acid | cytosol | 3.5.1.15 | 508451_._26_._peg_._912 | -
rxn12637_c: aminopeptidase | H2O + gly-asp-L ⇌ Glycine + L-Aspartate | cytosol | 3.4.13.18 | 508451_._26_._peg_._422 or 508451_._26_._peg_._540 | -
rxn12846_c: Gly-Phe aminopeptidase | H2O + Gly-Phe ⇌ Glycine + L-Phenylalanine | cytosol | 3.4.11.2 | 508451_._26_._peg_._422 or 508451_._26_._peg_._540 | -
rxn12641_c: aminopeptidase | H2O + L-alanylglycine ⇌ Glycine + L-Alanine | cytosol | 3.4.13.18 | 508451_._26_._peg_._422 or 508451_._26_._peg_._540 | -
rxn12847_c: Gly-Try aminopeptidase | H2O + Gly-Tyr ⇌ Glycine + L-Tyrosine | cytosol | 3.4.11.2 | 508451_._26_._peg_._422 or 508451_._26_._peg_._540 | -
rxn12646_c: aminopeptidase | H2O + Gly-Gln ⇌ Glycine + L-Glutamine | cytosol | 3.4.13.18 | 508451_._26_._peg_._422 or 508451_._26_._peg_._540 | -
rxn12844_c: Gly-Cys aminopeptidase | H2O + Gly-Cys ⇌ Glycine + L-Cysteine | cytosol | 3.4.11.2 | 508451_._26_._peg_._422 or 508451_._26_._peg_._540 | -
rxn12634_c: methionyl aminopeptidase | H2O + gly-glu-L ⇌ L-Glutamate + Glycine | cytosol | - | 508451_._26_._peg_._422 or 508451_._26_._peg_._540 | -
rxn01210_c: 10-Formyltetrahydrofolate:L-glutamate ligase (ADP-forming) | ATP + L-Glutamate + 10-Formyltetrahydrofolate → ADP + Phosphate + H+ + 10-Formyl-THF-L-glutamate | cytosol | 6.3.2.12, 6.3.2.17 | 508451_._26_._peg_._1740 and 508451_._26_._peg_._1740 | -
rxn12640_c: methionyl aminopeptidase | H2O + ala-L-glu-L ⇌ L-Glutamate + L-Alanine | cytosol | - | 508451_._26_._peg_._422 or 508451_._26_._peg_._540 | -
rxn02339_c: 4-Hydroxy-L-glutamate:2-oxoglutarate aminotransferase | 2-Oxoglutarate + 4-Hydroxy-L-glutamate ⇌ L-Glutamate + 4-Hydroxy-2-oxoglutarate | cytosol | 2.6.1.23 | 508451_._26_._peg_._1693 or 508451_._26_._peg_._1694 | -
rxn00181_c: ATP:L-glutamate 1-phosphotransferase | ATP + L-Glutamate + H+ ⇌ ADP + L-Glutamyl 1-phosphate | cytosol | 2.7.2.13 | 508451_._26_._peg_._1174 | -
bio1: GramPositiveBiomass auto biomass | 41.2914 ATP + 0.00793966 NAD + 0.00793966 NADP + 0.00793966 CoA + 0.00793966 FAD + 0.00793966 Pyridoxal phosphate + 0.00793966 S-Adenosyl-L-methionine + 0.261005 L-Glutamate + 0.00793966 Heme + 0.00793966 Mn2+ + 0.409331 Glycine + 0.00793966 Zn2+ + 0.267561 L-Alanine + 0.0424026 GTP + 0.323695 L-Lysine + 0.148326 L-Aspartate + 0.00793966 GSH + 0.00793966 Sulfate + 0.193398 L-Arginine + 0.0261242 CTP + 0.261005 L-Glutamine + 0.216753 L-Serine + 0.00793966 TPP + 0.00793966 Cu2+ + 0.113498 L-Methionine + 0.0282247 UTP + 0.00793966 Ca2+ + 0.0544956 L-Tryptophan + 0.176189 L-Phenylalanine + 41.257 H+ + 0.11104 L-Tyrosine + 0.056954 L-Cysteine + 0.00793966 Tetrahydrofolate + 0.00793966 Cl- + 0.34746 L-Leucine + 0.017699 dATP + 0.00793966 Putrescine + 0.0819482 L-Histidine + 0.161028 L-Proline + 0.148326 L-Asparagine + 0.00793966 Co2+ + 0.307716 L-Valine + 0.186842 L-Threonine + 0.00793966 Calomide + 0.00793966 10-Formyltetrahydrofolate + 0.00793966 K+ + 0.00793966 Riboflavin + 0.00917876 dGTP + 0.00793966 Mg + 0.00793966 Spermidine + 0.270429 L-Isoleucine + 0.00793966 5-Methyltetrahydrofolate + 0.00917876 dCTP + 0.017699 TTP + 0.00793966 Siroheme + 0.00180606 Bactoprenyl diphosphate + 0.00793966 Fe2+ + 0.00793966 fe3 + 0.00180606 tcam + 0.00793966 ACP + 0.00793966 2-Demethylmenaquinone 8 + 0.00793966 Menaquinone 8 + 0.00858713 phosphatidylethanolamine dioctadecanoyl + 0.00858713 Phosphatidylglycerol dioctadecanoyl + 0.00793966 Ubiquinone-8 + 0.00180606 Peptidoglycan polymer (n subunits) + 0.00180606 glycerol teichoic acid (n=45), linked, unsubstituted + 0.00180606 glycerol teichoic acid (n=45), linked, D-ala substituted + 0.00180606 glycerol teichoic acid (n=45), linked, glucose substituted + 0.00858713 Diisoheptadecanoylphosphatidylethanolamine + 0.00858713 Dianteisoheptadecanoylphosphatidylethanolamine + 0.00858713 Diisoheptadecanoylphosphatidylglycerol + 0.00858713 Dianteisoheptadecanoylphosphatidylglycerol + 0.00180606 Stearoyllipoteichoic acid (n=24), linked, unsubstituted + 0.00180606 Isoheptadecanoyllipoteichoic acid (n=24), linked, unsubstituted + 0.00180606 Anteisoheptadecanoyllipoteichoic acid (n=24), linked, unsubstituted + 0.00180606 Stearoyllipoteichoic acid (n=24), linked, glucose substituted + 0.00180606 Isoheptadecanoyllipoteichoic acid (n=24), linked, glucose substituted + 0.00180606 Anteisoheptadecanoyllipoteichoic acid (n=24), linked, glucose substituted + 0.00180606 Stearoyllipoteichoic acid (n=24), linked, N-acetyl-D-glucosamine + 0.00180606 Isoheptadecanoyllipoteichoic acid (n=24), linked, N-acetyl-D-glucosamine + 0.00180606 Anteisoheptadecanoyllipoteichoic acid (n=24), linked, N-acetyl-D-glucosamine + 0.00180606 Stearoyllipoteichoic acid (n=24), linked, D-alanine substituted + 0.00180606 Isoheptadecanoyllipoteichoic acid (n=24), linked, D-alanine substituted + 0.00180606 Anteisoheptadecanoyllipoteichoic acid (n=24), linked, D-alanine substituted + 0.00858713 Stearoylcardiolipin (B. subtilis) + 0.00858713 Isoheptadecanoylcardiolipin (B. subtilis) + 0.00858713 Anteisoheptadecanoylcardiolipin (B. subtilis) + Protein biosynthesis + DNA replication + RNA transcription → 45.354 H2O + 41.257 ADP + 41.2491 Phosphate + 0.184902 PPi + 0.00793966 Dimethylbenzimidazole + 0.00793966 Cobinamide + Biomass + 0.00793966 apo-ACP + 0.00722423 Peptidoglycan polymer (n-1 subunits) | cytosol | - | - | -
rxn10199_c: Peptidoglycan subunit synthesis | Undecaprenyl-diphospho-N-acetylmuramoyl--N-acetylglucosamine-L-ala-D-glu-meso-2-6-diaminopimeloyl-D-ala-D-ala + Peptidoglycan polymer (n-1 subunits) ⇌ Bactoprenyl diphosphate + Peptidoglycan polymer (n subunits) | cytosol | - | 508451_._26_._peg_._1325 or 508451_._26_._peg_._1501 or 508451_._26_._peg_._405 | -
rxn10195_c: Teichoic acid (glucose substituted) export | Prenol-45n teichoic acid-glucose substituted + Peptidoglycan polymer (n-1 subunits) → H+ + Undecaprenylphosphate + glycerol teichoic acid (n=45), linked, glucose substituted | cytosol | 3.6.3.40 | - | -
rxn10194_c: Teichoic acid (unsubstituted) export | Prenol-45n teichoic acid + Peptidoglycan polymer (n-1 subunits) → H+ + Undecaprenylphosphate + glycerol teichoic acid (n=45), linked, unsubstituted | cytosol | 3.6.3.40 | - | -
rxn10196_c: Teichoic acid (D-alanine substituted) export | Prenol-45n teichoic acid-alanine substituted + Peptidoglycan polymer (n-1 subunits) → H+ + Undecaprenylphosphate + glycerol teichoic acid (n=45), linked, D-ala substituted | cytosol | 3.6.3.40 | - | -
rxn12644_c: methionyl aminopeptidase | H2O + ala-L-Thr-L ⇌ L-Alanine + L-Threonine | cytosol | - | 508451_._26_._peg_._422 or 508451_._26_._peg_._540 | -
rxn12639_c: aminopeptidase | H2O + Ala-Gln ⇌ L-Alanine + L-Glutamine | cytosol | 3.4.13.18 | 508451_._26_._peg_._422 or 508451_._26_._peg_._540 | -
rxn12633_c: aminopeptidase | H2O + ala-L-asp-L ⇌ L-Alanine + L-Aspartate | cytosol | 3.4.13.18 | 508451_._26_._peg_._422 or 508451_._26_._peg_._540 | -
rxn12642_c: aminopeptidase | H2O + Ala-His ⇌ L-Alanine + L-Histidine | cytosol | 3.4.13.18 | 508451_._26_._peg_._422 or 508451_._26_._peg_._540 | -
rxn12636_c: methionyl aminopeptidase | H2O + H+ + met-L-ala-L ⇌ L-Alanine + L-Methionine | cytosol | - | 508451_._26_._peg_._422 or 508451_._26_._peg_._540 | -
rxn12635_c: aminopeptidase | H2O + Gly-Met ⇌ Glycine + L-Methionine | cytosol | 3.4.13.18 | 508451_._26_._peg_._422 or 508451_._26_._peg_._540 | -
rxn12845_c: Gly-Leu aminopeptidase | H2O + Gly-Leu ⇌ Glycine + L-Leucine | cytosol | 3.4.11.2 | 508451_._26_._peg_._422 or 508451_._26_._peg_._540 | -
rxn03094_c: Glycodeoxycholate amidohydrolase | H2O + Glycodeoxycholate ⇌ Glycine + Deoxycholate | cytosol | 3.5.1.24 | 508451_._26_._peg_._488 | -
rxn12645_c: methionyl aminopeptidase | H2O + gly-asn-L ⇌ Glycine + L-Asparagine | cytosol | - | 508451_._26_._peg_._422 or 508451_._26_._peg_._540 | -
rxn03095_c: Taurodeoxycholate amidohydrolase | H2O + Taurodeoxycholate ⇌ Taurine + Deoxycholate | cytosol | 3.5.1.24 | 508451_._26_._peg_._488 | -
rxn09310_c: thiazole phosphate synthesis | ATP + L-Tyrosine + L-Cysteine + 1-deoxy-D-xylulose5-phosphate → H2O + CO2 + PPi + AMP + L-Alanine + 2 H+ + 4-Methyl-5--2-phosphoethyl-thiazole + 4-Hydroxy-benzylalcohol | cytosol | - | 508451_._26_._peg_._1767 | -
rxn06062_c: O-Acylcarnitine acylhydrolase | H2O + O-Acylcarnitine ⇌ Carboxylic acid + H+ + Carnitine | cytosol | 3.1.1.28 | 508451_._26_._peg_._1221 | -
rxn07056_c: rxn07056 | H2O + Amide ⇌ NH3 + Carboxylic acid | cytosol | 3.5.1.1, 3.5.1.12, 3.5.1.19 | 508451_._26_._peg_._236 | -
rxn10297_c: isohexadecanoyl-lipoteichoic acid synthesis (n=24), linked, unsubstituted | 24 CDPglycerol + Diglucosyl-1,2 diisohexadecanoylglycerol ⇌ 24 CMP + 24 H+ + Isohexadecanoyllipoteichoic acid (n=24), linked, unsubstituted | cytosol | 2.7.8.12 | 508451_._26_._peg_._483 | -
rxn10324_c: isohexadecanoyl-lipoteichoic acid synthesis (n=24), unlinked, D-alanine substituted | 24 ATP + 24 D-Alanine + Isohexadecanoyllipoteichoic acid (n=24), linked, unsubstituted → 24 PPi + 24 AMP + 48 H+ + Isohexadecanoyllipoteichoic acid (n=24), linked, D-alanine substituted | cytosol | - | 508451_._26_._peg_._390 | -
rxn10306_c: isohexadecanoyl-lipoteichoic acid synthesis (n=24), linked, glucose substituted | 24 UDP-glucose + Isohexadecanoyllipoteichoic acid (n=24), linked, unsubstituted ⇌ 24 UDP + Isohexadecanoyllipoteichoic acid (n=24), linked, glucose substituted | cytosol | 2.4.1.52 | 508451_._26_._peg_._832 | -
rxn13783_c: DNA replication | → DNA replication | cytosol | - | (508451_._26_._peg_._1037 or 508451_._26_._peg_._1038) and (508451_._26_._peg_._1553 or 508451_._26_._peg_._1907) and 508451_._26_._peg_._1059 and 508451_._26_._peg_._1285 and 508451_._26_._peg_._15 and 508451_._26_._peg_._1559 and 508451_._26_._peg_._1560 and 508451_._26_._peg_._1567 and 508451_._26_._peg_._1596 and 508451_._26_._peg_._1787 and 508451_._26_._peg_._21 and 508451_._26_._peg_._292 and 508451_._26_._peg_._294 and 508451_._26_._peg_._295 and 508451_._26_._peg_._298 and 508451_._26_._peg_._299 and 508451_._26_._peg_._489 and 508451_._26_._peg_._529 and 508451_._26_._peg_._530 | -
rxn00771_c: ATP:D-ribose-5-phosphate 1-phosphotransferase | ATP + H+ + ribose-5-phosphate ⇌ ADP + Ribose 1,5-bisphosphate | cytosol | 2.7.1.18 | 508451_._26_._peg_._1709 | -
rxn10225_c: isohexadecanoyl-phosphatidate cytidylyltransferase | CTP + 1,2-diisohexadecanoyl-sn-glycerol 3-phosphate ⇌ PPi + H+ + CDP-1,2-diisohexadecanoylglycerol | cytosol | 2.7.7.41 | 508451_._26_._peg_._1012 | -
rxn10264_c: isohexadecanoyl-CDPdiacylglycerol:sn-glycerol-3-phosphate 3-phosphatidyltransferase | Glycerol-3-phosphate + CDP-1,2-diisohexadecanoylglycerol ⇌ CMP + Diisohexadecanoylphosphatidylglycerophosphate | cytosol | 2.7.8.5 | 508451_._26_._peg_._1211 | -
rxn03463_c: rxn03463 | CMP-N-acetylneuraminate + GT1a ⇌ CMP + H+ + GQ1 | cytosol | 2.4.99.8 | 508451_._26_._peg_._1065 | -
rxn03465_c: Acylneuraminyl hydrolase | Neu5Ac + GT1b ⇌ H2O + GQ1 | cytosol | 3.2.1.18 | 508451_._26_._peg_._763 | -
rxn00816_c: Lactose galactohydrolase | H2O + LACT ⇌ D-Glucose + Galactose | cytosol | 3.2.1.108, 3.2.1.23 | 508451_._26_._peg_._1194 or 508451_._26_._peg_._1191 or 508451_._26_._peg_._1195 or 508451_._26_._peg_._1191 | -
rxn08934_c: Maltodextrin glucosidase (maltopentaose) | H2O + Maltopentaose ⇌ D-Glucose + Maltotetraose | cytosol | - | 508451_._26_._peg_._746 | -
rxn08935_c: Maltodextrin glucosidase (maltohexaose) | H2O + Maltohexaose ⇌ D-Glucose + Maltopentaose | cytosol | - | 508451_._26_._peg_._746 | -
rxn08933_c: Maltodextrin glucosidase (maltotetraose) | H2O + Maltotetraose ⇌ D-Glucose + Amylotriose | cytosol | - | 508451_._26_._peg_._746 | -
rxn00223_c: D-glucose aldose-ketose-isomerase | D-Glucose ⇌ D-Fructose | cytosol | 5.3.1.5 | 508451_._26_._peg_._1701 | -
rxn00547_c: ATP:D-fructose 6-phosphotransferase | ATP + D-Fructose ⇌ ADP + H+ + D-fructose-6-phosphate | cytosol | 2.7.1.1, 2.7.1.4 | 508451_._26_._peg_._286 | -
rxn00557_c: ITP:D-fructose-6-phosphate 1-phosphotransferase | ITP + D-fructose-6-phosphate ⇌ H+ + IDP + D-fructose-1,6-bisphosphate | cytosol | 2.7.1.11 | 508451_._26_._peg_._343 or 508451_._26_._peg_._344 | -
rxn00556_c: UTP:D-fructose-6-phosphate 1-phosphotransferase | UTP + D-fructose-6-phosphate ⇌ UDP + H+ + D-fructose-1,6-bisphosphate | cytosol | 2.7.1.11 | 508451_._26_._peg_._343 or 508451_._26_._peg_._344 | -
rxn04043_c: ADP:D-fructose-6-phosphate 1-phosphotransferase | ADP + D-fructose-6-phosphate ⇌ AMP + 2 H+ + D-fructose-1,6-bisphosphate | cytosol | 2.7.1.146 | 508451_._26_._peg_._67 | -
rxn00554_c: CTP:D-fructose-6-phosphate 1-phosphotransferase | CTP + D-fructose-6-phosphate ⇌ H+ + CDP + D-fructose-1,6-bisphosphate | cytosol | 2.7.1.11 | 508451_._26_._peg_._343 or 508451_._26_._peg_._344 | -
rxn00559_c: D-mannose-6-phosphate aldose-ketose-isomerase | D-mannose-6-phosphate ⇌ D-fructose-6-phosphate | cytosol | 5.3.1.8 | 508451_._26_._peg_._1695 | -
rxn00558_c: D-glucose-6-phosphate aldose-ketose-isomerase | D-glucose-6-phosphate ⇌ D-fructose-6-phosphate | cytosol | 5.3.1.9 | 508451_._26_._peg_._1701 | -
rxn08936_c: Maltodextrin glucosidase (maltoheptaose) | H2O + Maltoheptaose ⇌ D-Glucose + Maltohexaose | cytosol | - | 508451_._26_._peg_._746 | -
rxn09978_c: beta-glucosidase (methyl-alpha-D-glucoside) | H2O + alpha-Methyl-D-glucoside ⇌ D-Glucose + Methanol | cytosol | 3.2.1.21 | 508451_._26_._peg_._763 | -
rxn09979_c: beta-glucosidase | H2O + beta-Methylglucoside ⇌ D-Glucose + Methanol | cytosol | 3.2.1.21 | 508451_._26_._peg_._763 | -
rxn03462_c: Gal-beta1->3GalNAc-beta1->4Gal-beta1->4Glc-beta1->1'Cer galactohydrolase | H2O + GA1 ⇌ Galactose + GA2 | cytosol | 3.2.1.23 | 508451_._26_._peg_._1191 | -
rxn06752_c: rxn06752 | H2O + GM2 ⇌ Neu5Ac + GA2 | cytosol | 3.2.1.18 | 508451_._26_._peg_._763 | -
rxn06394_c: rxn06394 | Neu5Ac + LacCer ⇌ H2O + GM3 | cytosol | 3.2.1.18 | 508451_._26_._peg_._763 | -
rxn03467_c: rxn03467 | H2O + GT1b ⇌ Neu5Ac + GD1b | cytosol | 3.2.1.18 | 508451_._26_._peg_._763 | -
rxn06760_c: rxn06760 | Neu5Ac + GM1 ⇌ H2O + GD1a | cytosol | 3.2.1.18 | 508451_._26_._peg_._763 | -
rxn03185_c: rxn03185 | CMP-N-acetylneuraminate + GD1a ⇌ CMP + H+ + GT1b | cytosol | 2.4.99.8 | 508451_._26_._peg_._1065 | -
rxn06759_c: rxn06759 | CMP-N-acetylneuraminate + GM1 ⇌ CMP + H+ + GD1b | cytosol | 2.4.99.8 | 508451_._26_._peg_._1065 | -
rxn05814_c: ATP:nucleoside-phosphate phosphotransferase | ATP + Nucleoside phosphate ⇌ ADP + NDP | cytosol | 2.7.4.4 | 508451_._26_._peg_._1061 | -
rxn08308_c: CDP-diacylglycerol synthetase (n-C14:1) | CTP + 1,2-ditetradec-7-enoyl-sn-glycerol 3-phosphate ⇌ PPi + H+ + CDP-1,2-ditetradec-7-enoylglycerol | cytosol | 2.7.7.41 | 508451_._26_._peg_._1012 | -
rxn09110_c: Phosphatidylglycerol synthase (n-C14:1) | Glycerol-3-phosphate + CDP-1,2-ditetradec-7-enoylglycerol ⇌ CMP + Phosphatidylglycerophosphate ditetradec-7-enoyl | cytosol | 2.7.8.5 | 508451_._26_._peg_._1211 | -
rxn08669_c: Glycerophosphodiester phosphodiesterase (Glycerophosphoglycerol) | H2O + Glycerophosphoglycerol ⇌ H+ + Glycerol-3-phosphate + Glycerol | cytosol | 3.1.4.46 | 508451_._26_._peg_._1323 or 508451_._26_._peg_._1446 | -
rxn10262_c: isopentadecanoyl-CDPdiacylglycerol:sn-glycerol-3-phosphate 3-phosphatidyltransferase | Glycerol-3-phosphate + CDP-1,2-diisopentadecanoylglycerol ⇌ CMP + Diisopentadecanoylphosphatidylglycerophosphate | cytosol | 2.7.8.5 | 508451_._26_._peg_._1211 | -
rxn10263_c: anteisopentadecanoyl-CDPdiacylglycerol:sn-glycerol-3-phosphate 3-phosphatidyltransferase | Glycerol-3-phosphate + CDP-1,2-dianteisopentadecanoylglycerol ⇌ CMP + Dianteisopentadecanoylphosphatidylglycerophosphate | cytosol | 2.7.8.5 | 508451_._26_._peg_._1211 | -
rxn09111_c: Phosphatidylglycerol synthase (n-C16:0) | Glycerol-3-phosphate + CDP-1,2-dihexadecanoylglycerol ⇌ CMP + Phosphatidylglycerophosphate dihexadecanoyl | cytosol | 2.7.8.5 | 508451_._26_._peg_._1211 | -
rxn09114_c: Phosphatidylglycerol synthase (n-C18:1) | Glycerol-3-phosphate + CDP-1,2-dioctadec-11-enoylglycerol ⇌ CMP + Phosphatidylglycerophosphate dioctadec-11-enoyl | cytosol | 2.7.8.5 | 508451_._26_._peg_._1211 | -
rxn09113_c: Phosphatidylglycerol synthase (n-C18:0) | Glycerol-3-phosphate + CDP-1,2-dioctadecanoylglycerol ⇌ CMP + Phosphatidylglycerophosphate dioctadecanoyl | cytosol | 2.7.8.5 | 508451_._26_._peg_._1211 | -
rxn10260_c: anteisoheptadecanoyl-CDPdiacylglycerol:sn-glycerol-3-phosphate 3-phosphatidyltransferase | Glycerol-3-phosphate + CDP-1,2-dianteisoheptadecanoylglycerol ⇌ CMP + Dianteisoheptadecanoylphosphatidylglycerophosphate | cytosol | 2.7.8.5 | 508451_._26_._peg_._1211 | -
rxn10266_c: anteisoheptadecanoyl-Phosphatidylglycerophosphate phosphohydrolase | H2O + Dianteisoheptadecanoylphosphatidylglycerophosphate → Phosphate + H+ + Dianteisoheptadecanoylphosphatidylglycerol | cytosol | 3.1.3.27 | - | -
rxn10338_c: anteisoheptadecanoyl-cardiolipin synthase | 2 Dianteisoheptadecanoylphosphatidylglycerol → Glycerol + Anteisoheptadecanoylcardiolipin (B. subtilis) | cytosol | - | - | -
rxn09109_c: Phosphatidylglycerol synthase (n-C14:0) | Glycerol-3-phosphate + CDP-1,2-ditetradecanoylglycerol ⇌ CMP + Phosphatidylglycerophosphate ditetradecanoyl | cytosol | 2.7.8.5 | 508451_._26_._peg_._1211 | -
rxn10259_c: isoheptadecanoyl-CDPdiacylglycerol:sn-glycerol-3-phosphate 3-phosphatidyltransferase | Glycerol-3-phosphate + CDP-1,2-diisoheptadecanoylglycerol ⇌ CMP + Diisoheptadecanoylphosphatidylglycerophosphate | cytosol | 2.7.8.5 | 508451_._26_._peg_._1211 | -
rxn10265_c: isoheptadecanoyl-Phosphatidylglycerophosphate phosphohydrolase | H2O + Diisoheptadecanoylphosphatidylglycerophosphate → Phosphate + H+ + Diisoheptadecanoylphosphatidylglycerol | cytosol | 3.1.3.27 | - | -
rxn10337_c: isoheptadecanoyl-cardiolipin synthase | 2 Diisoheptadecanoylphosphatidylglycerol → Glycerol + Isoheptadecanoylcardiolipin (B. subtilis) | cytosol | - | - | -
rxn10261_c: isotetradecanoyl-CDPdiacylglycerol:sn-glycerol-3-phosphate 3-phosphatidyltransferase | Glycerol-3-phosphate + CDP-1,2-diisotetradecanoylglycerol ⇌ CMP + Diisotetradecanoylphosphatidylglycerophosphate | cytosol | 2.7.8.5 | 508451_._26_._peg_._1211 | -
rxn09108_c: Phosphatidylglycerol synthase (n-C12:0) | Glycerol-3-phosphate + CDP-1,2-didodecanoylglycerol ⇌ CMP + Phosphatidylglycerophosphate didodecanoyl | cytosol | 2.7.8.5 | 508451_._26_._peg_._1211 | -
rxn09112_c: Phosphatidylglycerol synthase (n-C16:1) | Glycerol-3-phosphate + CDP-1,2-dihexadec-9-enoylglycerol ⇌ CMP + Phosphatidylglycerophosphate dihexadec-9-enoyl | cytosol | 2.7.8.5 | 508451_._26_._peg_._1211 | -
rxn08822_c: Lysophospholipase L2 (2-acylglycerophosphotidate, n-C18:0) | 2 H+ + Glycerol-3-phosphate + ocdca → H2O + 2-octadecanoyl-sn-glycerol 3-phosphate | cytosol | 3.1.1.5 | - | -
rxn09128_c: Phospholipase A1 (phosphatidate, n-C18:0) (periplasm) | H+ + ocdca + 2-octadecanoyl-sn-glycerol 3-phosphate → H2O + 1,2-dioctadecanoyl-sn-glycerol 3-phosphate | cytosol | 3.1.1.32 | - | -
rxn08311_c: CDP-diacylglycerol synthetase (n-C18:0) | CTP + 1,2-dioctadecanoyl-sn-glycerol 3-phosphate ⇌ PPi + H+ + CDP-1,2-dioctadecanoylglycerol | cytosol | 2.7.7.41 | 508451_._26_._peg_._1012 | -
rxn08299_c: diacylglycerol kinase (n-C18:0) | ADP + 1,2-dioctadecanoyl-sn-glycerol 3-phosphate → ATP + 1,2-Diacyl-sn-glycerol dioctadecanoyl | cytosol | 2.7.1.107 | - | -
rxn10282_c: stearoyl-UDP-glucosyltransferase (monoglucosyl) | UDP-glucose + 1,2-Diacyl-sn-glycerol dioctadecanoyl → UDP + Monoglucosyl-1,2 distearoylglycerol | cytosol | - | - | -
rxn10273_c: stearoyl-UDP-glucosyltransferase (diglucosyl) | UDP-glucose + Monoglucosyl-1,2 distearoylglycerol → UDP + Diglucosyl-1,2 distearoylglycerol | cytosol | - | - | -
rxn10291_c: stearoyl-lipoteichoic acid synthesis (n=24), linked, unsubstituted | 24 CDPglycerol + Diglucosyl-1,2 distearoylglycerol ⇌ 24 CMP + 24 H+ + Stearoyllipoteichoic acid (n=24), linked, unsubstituted | cytosol | 2.7.8.12 | 508451_._26_._peg_._483 | -
rxn10300_c: stearoyl-lipoteichoic acid synthesis (n=24), linked, glucose substituted | 24 UDP-glucose + Stearoyllipoteichoic acid (n=24), linked, unsubstituted ⇌ 24 UDP + Stearoyllipoteichoic acid (n=24), linked, glucose substituted | cytosol | 2.4.1.52 | 508451_._26_._peg_._832 | -
rxn10318_c: stearoyl-lipoteichoic acid synthesis (n=24), unlinked, D-alanine substituted | 24 ATP + 24 D-Alanine + Stearoyllipoteichoic acid (n=24), linked, unsubstituted → 24 PPi + 24 AMP + 48 H+ + Stearoyllipoteichoic acid (n=24), linked, D-alanine substituted | cytosol | - | 508451_._26_._peg_._390 | -
rxn10309_c: stearoyl-lipoteichoic acid synthesis (n=24), linked, N-acetylglucosamine substituted | 24 UDP-N-acetylglucosamine + Stearoyllipoteichoic acid (n=24), linked, unsubstituted → 24 UDP + Stearoyllipoteichoic acid (n=24), linked, N-acetyl-D-glucosamine | cytosol | 2.7.8.- | - | -
rxn10206_c: anteisoheptadecanoyl-glycerol-3-phosphate O-acyltransferase | Glycerol-3-phosphate + fa12coa → CoA + 1-anteisoheptadecanoyl-sn-glycerol 3-phosphate | cytosol | 2.3.1.15 | - | -
rxn10215_c: anteisoheptadecanoyl-1-acylglycerol-3-phosphate O-acyltransferase | fa12coa + 1-anteisoheptadecanoyl-sn-glycerol 3-phosphate → CoA + H+ + 1,2-dianteisoheptadecanoyl-sn-glycerol 3-phosphate | cytosol | 2.3.1.51 | - | -
rxn10221_c: anteisoheptadecanoyl-phosphatidate cytidylyltransferase | CTP + 1,2-dianteisoheptadecanoyl-sn-glycerol 3-phosphate ⇌ PPi + H+ + CDP-1,2-dianteisoheptadecanoylglycerol | cytosol | 2.7.7.41 | 508451_._26_._peg_._1012 | -
rxn10227_c: anteisoheptadecanoyl-CDPdiacylglycerol-serine O-phosphatidyltransferase | L-Serine + CDP-1,2-dianteisoheptadecanoylglycerol → CMP + 2 H+ + Dianteisoheptadecanoylphosphatidylserine | cytosol | 2.7.8.8 | - | -
rxn10233_c: anteisoheptadecanoyl-phosphatidylserine decarboxylase | 2 H+ + Dianteisoheptadecanoylphosphatidylserine → CO2 + Dianteisoheptadecanoylphosphatidylethanolamine | cytosol | 4.1.1.65 | - | -
rxn10254_c: anteisoheptadecanoyl-Diacylglycerol kinase | ADP + 1,2-dianteisoheptadecanoyl-sn-glycerol 3-phosphate → ATP + 1,2-Dianteisoheptadecanoyl-sn-glycerol | cytosol | 2.7.1.107 | - | -
rxn10284_c: anteisoheptadecanoyl-UDP-glucosyltransferase (monoglucosyl) | UDP-glucose + 1,2-Dianteisoheptadecanoyl-sn-glycerol → UDP + Monoglucosyl-1,2 dianteisoheptadecanoylglycerol | cytosol | - | - | -
rxn10275_c: anteisoheptadecanoyl-UDP-glucosyltransferase (diglucosyl) | UDP-glucose + Monoglucosyl-1,2 dianteisoheptadecanoylglycerol → UDP + Diglucosyl-1,2 dianteisoheptadecanoylglycerol | cytosol | - | - | -
rxn10293_c: anteisoheptadecanoyl-lipoteichoic acid synthesis (n=24), linked, unsubstituted | 24 CDPglycerol + Diglucosyl-1,2 dianteisoheptadecanoylglycerol ⇌ 24 CMP + 24 H+ + Anteisoheptadecanoyllipoteichoic acid (n=24), linked, unsubstituted | cytosol | 2.7.8.12 | 508451_._26_._peg_._483 | -
rxn10302_c: anteisoheptadecanoyl-lipoteichoic acid synthesis (n=24), linked, glucose substituted | 24 UDP-glucose + Anteisoheptadecanoyllipoteichoic acid (n=24), linked, unsubstituted ⇌ 24 UDP + Anteisoheptadecanoyllipoteichoic acid (n=24), linked, glucose substituted | cytosol | 2.4.1.52 | 508451_._26_._peg_._832 | -
rxn10320_c: anteisoheptadecanoyl-lipoteichoic acid synthesis (n=24), unlinked, D-alanine substituted | 24 ATP + 24 D-Alanine + Anteisoheptadecanoyllipoteichoic acid (n=24), linked, unsubstituted → 24 PPi + 24 AMP + 48 H+ + Anteisoheptadecanoyllipoteichoic acid (n=24), linked, D-alanine substituted | cytosol | - | 508451_._26_._peg_._390 | -
rxn10311_c: anteisoheptadecanoyl-lipoteichoic acid synthesis (n=24), linked, N-acetylglucosamine substituted | 24 UDP-N-acetylglucosamine + Anteisoheptadecanoyllipoteichoic acid (n=24), linked, unsubstituted → 24 UDP + Anteisoheptadecanoyllipoteichoic acid (n=24), linked, N-acetyl-D-glucosamine | cytosol | 2.7.8.- | - | -
rxn10205_c: isoheptadecanoyl-glycerol-3-phosphate O-acyltransferase | Glycerol-3-phosphate + fa11coa → CoA + 1-isoheptadecanoyl-sn-glycerol 3-phosphate | cytosol | 2.3.1.15 | - | -
rxn10214_c: isoheptadecanoyl-1-acylglycerol-3-phosphate O-acyltransferase | fa11coa + 1-isoheptadecanoyl-sn-glycerol 3-phosphate → CoA + H+ + 1,2-diisoheptadecanoyl-sn-glycerol 3-phosphate | cytosol | 2.3.1.51 | - | -
rxn10220_c: isoheptadecanoyl-phosphatidate cytidylyltransferase | CTP + 1,2-diisoheptadecanoyl-sn-glycerol 3-phosphate ⇌ PPi + H+ + CDP-1,2-diisoheptadecanoylglycerol | cytosol | 2.7.7.41 | 508451_._26_._peg_._1012 | -
rxn10226_c: isoheptadecanoyl-CDPdiacylglycerol-serine O-phosphatidyltransferase | L-Serine + CDP-1,2-diisoheptadecanoylglycerol → CMP + 2 H+ + Diisoheptadecanoylphosphatidylserine | cytosol | 2.7.8.8 | - | -
rxn10232_c: isoheptadecanoyl-phosphatidylserine decarboxylase | 2 H+ + Diisoheptadecanoylphosphatidylserine → CO2 + Diisoheptadecanoylphosphatidylethanolamine | cytosol | 4.1.1.65 | - | -
rxn10253_c: isoheptadecanoyl-Diacylglycerol kinase | ADP + 1,2-diisoheptadecanoyl-sn-glycerol 3-phosphate → ATP + 1,2-Diisoheptadecanoyl-sn-glycerol | cytosol | 2.7.1.107 | - | -
rxn10283_c: isoheptadecanoyl-UDP-glucosyltransferase (monoglucosyl) | UDP-glucose + 1,2-Diisoheptadecanoyl-sn-glycerol → UDP + Monoglucosyl-1,2 diisoheptadecanoylglycerol | cytosol | - | - | -
rxn10274_c: isoheptadecanoyl-UDP-glucosyltransferase (diglucosyl) | UDP-glucose + Monoglucosyl-1,2 diisoheptadecanoylglycerol → UDP + Diglucosyl-1,2 diisoheptadecanoylglycerol | cytosol | - | - | -
rxn10292_c: isoheptadecanoyl-lipoteichoic acid synthesis (n=24), linked, unsubstituted | 24 CDPglycerol + Diglucosyl-1,2 diisoheptadecanoylglycerol ⇌ 24 CMP + 24 H+ + Isoheptadecanoyllipoteichoic acid (n=24), linked, unsubstituted | cytosol | 2.7.8.12 | 508451_._26_._peg_._483 | -
rxn10301_c: isoheptadecanoyl-lipoteichoic acid synthesis (n=24), linked, glucose substituted | 24 UDP-glucose + Isoheptadecanoyllipoteichoic acid (n=24), linked, unsubstituted ⇌ 24 UDP + Isoheptadecanoyllipoteichoic acid (n=24), linked, glucose substituted | cytosol | 2.4.1.52 | 508451_._26_._peg_._832 | -
rxn10319_c: isoheptadecanoyl-lipoteichoic acid synthesis (n=24), unlinked, D-alanine substituted | 24 ATP + 24 D-Alanine + Isoheptadecanoyllipoteichoic acid (n=24), linked, unsubstituted → 24 PPi + 24 AMP + 48 H+ + Isoheptadecanoyllipoteichoic acid (n=24), linked, D-alanine substituted | cytosol | - | 508451_._26_._peg_._390 | -
rxn10310_c: isoheptadecanoyl-lipoteichoic acid synthesis (n=24), linked, N-acetylglucosamine substituted | 24 UDP-N-acetylglucosamine + Isoheptadecanoyllipoteichoic acid (n=24), linked, unsubstituted → 24 UDP + Isoheptadecanoyllipoteichoic acid (n=24), linked, N-acetyl-D-glucosamine | cytosol | 2.7.8.- | - | -
rxn08971_c: NADH dehydrogenase (menaquinone-8 & 0 protons) | NADH + H+ + Menaquinone 8 → NAD + Menaquinol 8 | cytosol | 1.6.5.3 | 508451_._26_._peg_._900 | -
rxn08976_c: quinone reductase | NADH + H+ + 2-Demethylmenaquinone 8 → NAD + 2-Demethylmenaquinol 8 | cytosol | 1.6.5.2, 1.6.5.3 | 508451_._26_._peg_._900 | -
rxn02687_c: rxn02687 | NAD + (R)-Mandelate ⇌ NADH + H+ + Benzoylformate | cytosol | 1.1.1.379, 1.2.1.- | 508451_._26_._peg_._724 | -
rxn03509_c: 2-Aryl-2-methylmalonate carboxy-lyase | H+ + 2-Aryl-2-methylmalonate ⇌ CO2 + 2-Arylpropionate | cytosol | 4.1.1.76 | 508451_._26_._peg_._702 | -
rxn02703_c: ATP:sedoheptulose 1-phosphotransferase | ATP + Volemulose ⇌ ADP + Sedoheptulose 1-phosphate | cytosol | 2.7.1.3 | 508451_._26_._peg_._1363 | -
rxn08521_c: reduced-riboflavin:NAD+ oxidoreductase | NADH + 2 H+ + Riboflavin ⇌ NAD + Reduced riboflavin | cytosol | 1.5.1.30, 1.5.1.41 | 508451_._26_._peg_._1068 | -
rxn10060_c: NAD kinase (dTTP) | NAD + TTP ⇌ NADP + H+ + dTDP | cytosol | 2.7.1.23 | 508451_._26_._peg_._1225 | -
rxn12638_c: methionyl aminopeptidase | H2O + gly-pro-L → Glycine + L-Proline | cytosol | - | 508451_._26_._peg_._422 or 508451_._26_._peg_._540 | -